Toluene degradation in Chlamydia psittaci NJ1
Subsystem of Path2Models BMID000000142543, a genome-scale metabolic model of Chlamydia psittaci NJ1. It holds 1 reaction and 1 gene.
The model assigns no subsystems; reactions are grouped by the KEGG pathway of their KEGG reaction, so a group may be only a fragment of its pathway. Arrows are two-way because the pipeline did not curate directions.

1. Toluene,NADPH:oxogen oxidoreductase (3-hydroxylating) (MNXR15357_i), EC 1.14.13.-
   H2O + 3-phenylphenol + NADP(+) <=> H(+) + dioxygen + NADPH + toluene  (intracellular)
   Genes: B712_1043